AGORA2 Helicobacter pylori NQ4110: Fatty acid oxidation
Organism: Helicobacter pylori NQ4110
9 reactions and 5 genes.
Reactions are grouped by the subsystem they have in other AGORA2 strains.

1. acetyl-CoA C-acyltransferase (butanoyl-CoA) (r) (ACACT2r), EC 2.3.1.16
   Acetyl-CoA + Butanoyl-CoA <-> 3-Oxohexanoyl-CoA + Coenzyme A  (cytoplasm)
   Genes: AYS32_RS03975 or AYS32_RS03975 or WP_001006983.1

2. acetyl-CoA C-acyltransferase (hexanoyl-CoA) (r) (ACACT3r), EC 2.3.1.16
   Acetyl-CoA + Hexanoyl-CoA (n-C6:0CoA) <-> 3-Oxooctanoyl-CoA + Coenzyme A  (cytoplasm)
   Genes: AYS32_RS03975

3. acetyl-CoA C-acyltransferase (octanoyl-CoA) (r) (ACACT4r), EC 2.3.1.16
   Acetyl-CoA + Octanoyl-CoA (n-C8:0CoA) <-> 3-Oxodecanoyl-CoA + Coenzyme A  (cytoplasm)
   Genes: AYS32_RS03975

4. acetyl-CoA C-acyltransferase (decanoyl-CoA) (r) (ACACT5r), EC 2.3.1.16
   Acetyl-CoA + Decanoyl-CoA (n-C10:0CoA) <-> 3-Oxododecanoyl-CoA + Coenzyme A  (cytoplasm)
   Genes: AYS32_RS03975

5. acetyl-CoA C-acyltransferase (dodecanoyl-CoA) (r) (ACACT6r), EC 2.3.1.16
   Acetyl-CoA + Dodecanoyl-CoA (n-C12:0CoA) <-> 3-Oxotetradecanoyl-CoA + Coenzyme A  (cytoplasm)
   Genes: AYS32_RS03975

6. acetyl-CoA C-acyltransferase (tetradecanoyl-CoA) (r) (ACACT7r), EC 2.3.1.16
   Acetyl-CoA + Tetradecanoyl-CoA (n-C14:0CoA) <-> 3-oxopalmitoyl-CoA(4-) + Coenzyme A  (cytoplasm)
   Genes: AYS32_RS03975

7. O-Acylcarnitine acylhydrolase (ACAH)
   Water + O-Acylcarnitine <-> R total + L-Carnitine + proton  (cytoplasm)
   Genes: WP_000542252.1

8. Fatty-Acyl-Acp Hydrolase (FA120ACPH), EC 3.1.2.14
   Dodecanoyl-ACP (n-C12:0ACP) + Water <-> acyl carrier protein + laurate + proton  (cytoplasm)

9. Acetyl Coenzyme A Acp Transacylase (ACOATA), EC 2.3.1.38
   acyl carrier protein + Acetyl-CoA <-> Acetyl-ACP + Coenzyme A  (cytoplasm)
   Genes: AYS32_RS01885 and AYS32_RS03335

Genes: AYS32_RS03975, WP_001006983.1, WP_000542252.1, AYS32_RS01885, AYS32_RS03335